A KEGG organism pathway
Organism: Rhodococcus pyridinivorans SB3094 (Prokaryotes > Bacteria > Actinomycetota > Rhodococcus) (part 3 of 3)
Derived from the reference map by orthology, which does not show that the pathway is active here.

Further reactions:
- Androsta-1,4-diene-3,17-dione <=> 9alpha-Hydroxyandrosta-1,4-diene-3,17-dione. Androsta-1,4-diene-3,17-dione + 2 Reduced ferredoxin + 2 H+ + Oxygen <=> 9alpha-Hydroxyandrosta-1,4-diene-3,17-dione + 2 Oxidized ferredoxin + H2O (R09860, EC 1.14.15.30). Catalysed by 3-ketosteroid 9alpha-monooxygenase subunit A: Y013_19020, Y013_19240; 3-ketosteroid 9alpha-monooxygenase subunit B: Y013_08850, Y013_19255.
- 3-Hydroxy-9,10-secoandrosta-1,3,5(10)-triene-9,17-dione <=> 3,4-Dihydroxy-9,10-secoandrosta-1,3,5(10)-triene-9,17-dione. 3-Hydroxy-9,10-secoandrosta-1,3,5(10)-triene-9,17-dione + Reduced FMN + Oxygen <=> 3,4-Dihydroxy-9,10-secoandrosta-1,3,5(10)-triene-9,17-dione + FMN + H2O (R09819, EC 1.14.14.12). Catalysed by 3-hydroxy-9,10-secoandrosta-1,3,5(10)-triene-9,17-dione monooxygenase: Y013_19025, Y013_19280.
- 3,4-Dihydroxy-9,10-secoandrosta-1,3,5(10)-triene-9,17-dione <=> 3-Hydroxy-5,9,17-trioxo-4,5:9,10-disecoandrosta-1(10),2-dien-4-oate. 3,4-Dihydroxy-9,10-secoandrosta-1,3,5(10)-triene-9,17-dione + Oxygen <=> 3-Hydroxy-5,9,17-trioxo-4,5:9,10-disecoandrosta-1(10),2-dien-4-oate (R04597, EC 1.13.11.25). Catalysed by 3,4-dihydroxy-9,10-secoandrosta-1,3,5(10)-triene-9,17-dione 4,5-dioxygenase: Y013_19035, Y013_19285.
- Links 3-Hydroxy-5,9,17-trioxo-4,5:9,10-disecoandrosta-1(10),2-dien-4-oate and 3-[(3aS,4S,7aS)-7a-Methyl-1,5-dioxo-octahydro-1H-inden-4-yl]propanoate. 3-Hydroxy-5,9,17-trioxo-4,5:9,10-disecoandrosta-1(10),2-dien-4-oate + H2O <=> 3-[(3aS,4S,7aS)-7a-Methyl-1,5-dioxo-octahydro-1H-inden-4-yl]propanoate + (2Z,4Z)-2-Hydroxyhexa-2,4-dienoate (R09883, EC 3.7.1.17). Catalysed by 4,5:9,10-diseco-3-hydroxy-5,9,17-trioxoandrosta-1(10),2-diene-4-oate hydrolase: Y013_19030.
- 3-[(3aS,4S,7aS)-7a-Methyl-1,5-dioxo-octahydro-1H-inden-4-yl]propanoate <=> 3-[(3aS,4S,7aS)-7a-Methyl-1,5-dioxo-octahydro-1H-inden-4-yl]propanoyl-CoA. ATP + 3-[(3aS,4S,7aS)-7a-Methyl-1,5-dioxo-octahydro-1H-inden-4-yl]propanoate + CoA <=> AMP + Diphosphate + 3-[(3aS,4S,7aS)-7a-Methyl-1,5-dioxo-octahydro-1H-inden-4-yl]propanoyl-CoA (R10769, EC 6.2.1.41). Catalysed by HIP---CoA ligase: Y013_19130.
- 3-[(3aS,4S,7aS)-7a-Methyl-1,5-dioxo-octahydro-1H-inden-4-yl]propanoyl-CoA <=> 3-[(3aS,4S,5R,7aS)-5-Hydroxy-7a-methyl-1-oxooctahydro-1H-inden-4-yl]propanoyl-CoA (R13475, EC 1.1.-.-). Catalysed by hydroxylacyl dehydrogenase: Y013_19140.
- (S)-Lactate <=> Pyruvate. (S)-Lactate + NAD+ <=> Pyruvate + NADH + H+ (R00703, EC 1.1.1.27). Catalysed by L-lactate dehydrogenase: Y013_01965.
- (4R,7R)-4-Isopropenyl-7-methyl-2-oxo-oxepanone <=> (3R)-6-Hydroxy-3-isopropenyl-heptanoate. (4R,7R)-4-Isopropenyl-7-methyl-2-oxo-oxepanone + H2O <=> (3R)-6-Hydroxy-3-isopropenyl-heptanoate (R06390, EC 3.1.1.83). Catalysed by epsilon-lactone hydrolase: Y013_12975.
- epsilon-Caprolactone <=> 6-Hydroxyhexanoic acid. epsilon-Caprolactone + H2O <=> 6-Hydroxyhexanoic acid (R03751, EC 3.1.1.17, 3.1.1.83). Catalysed by gluconolactonase: Y013_23805; epsilon-lactone hydrolase: Y013_12975.
- 4-Hydroxyphenylacetate <=> 3,4-Dihydroxyphenylacetate. 4-Hydroxyphenylacetate + Oxygen + NADH + H+ <=> 3,4-Dihydroxyphenylacetate + NAD+ + H2O (R02698, EC 1.14.14.9). Catalysed by 4-hydroxyphenylacetate 3-monooxygenase: Y013_12530, Y013_13560.
- N-Succinyl-LL-2,6-diaminoheptanedioate <=> LL-2,6-Diaminoheptanedioate. N-Succinyl-LL-2,6-diaminoheptanedioate + H2O <=> Succinate + LL-2,6-Diaminoheptanedioate (R02734, EC 3.5.1.18). Catalysed by succinyl-diaminopimelate desuccinylase: Y013_22875.
- LL-2,6-Diaminoheptanedioate <=> meso-2,6-Diaminoheptanedioate (R02735, EC 5.1.1.7). Catalysed by diaminopimelate epimerase: Y013_01570.
- meso-2,6-Diaminoheptanedioate <=> L-Lysine. meso-2,6-Diaminoheptanedioate <=> L-Lysine + CO2 (R00451, EC 4.1.1.20). Catalysed by diaminopimelate decarboxylase: Y013_24530.
- Vanillate <=> 3,4-Dihydroxybenzoate. Vanillate + Oxygen + NADH + H+ <=> 3,4-Dihydroxybenzoate + NAD+ + H2O + Formaldehyde (R05274, EC 1.14.13.82). Catalysed by vanillate monooxygenase: Y013_13470; vanillate monooxygenase ferredoxin subunit: Y013_13475.
- D-Fructose <=> D-Fructose 1-phosphate. Protein N(pi)-phospho-L-histidine + D-Fructose <=> Protein histidine + D-Fructose 1-phosphate (R03232, EC 2.7.1.202). Catalysed by fructose PTS system EIIBC or EIIC component: Y013_01590.
- 2-Carboxy-2,5-dihydro-5-oxofuran-2-acetate <=> 3-Carboxy-cis,cis-muconate (R03307, EC 5.5.1.2). Catalysed by 3-carboxy-cis,cis-muconate cycloisomerase: Y013_13390.
- 2-Carboxy-2,5-dihydro-5-oxofuran-2-acetate <=> 2-Oxo-2,3-dihydrofuran-5-acetate. 2-Carboxy-2,5-dihydro-5-oxofuran-2-acetate <=> 2-Oxo-2,3-dihydrofuran-5-acetate + CO2 (R03470, EC 4.1.1.44). Catalysed by 4-carboxymuconolactone decarboxylase: Y013_21885; 3-oxoadipate enol-lactonase / 4-carboxymuconolactone decarboxylase: Y013_13395.
- D-Allose 6-phosphate <=> D-Allulose 6-phosphate (R09030, EC 5.3.1.6). Catalysed by ribose 5-phosphate isomerase B: Y013_00540.
- 3-Hydroxy-3-(4-methylpent-3-en-1-yl)glutaryl-CoA <=> 7-Methyl-3-oxo-6-octenoyl-CoA. 3-Hydroxy-3-(4-methylpent-3-en-1-yl)glutaryl-CoA <=> 7-Methyl-3-oxo-6-octenoyl-CoA + Acetate (R08090, EC 4.1.3.4). Catalysed by hydroxymethylglutaryl-CoA lyase: Y013_23280.
- 7-Methyl-3-oxo-6-octenoyl-CoA <=> 5-Methylhex-4-enoyl-CoA + Acetyl-CoA. 7-Methyl-3-oxo-6-octenoyl-CoA + CoA <=> 5-Methylhex-4-enoyl-CoA + Acetyl-CoA (R08091, EC 2.3.1.16). Catalysed by acetyl-CoA acyltransferase: Y013_00620, Y013_19150, Y013_19375, Y013_15550, Y013_17300.
- (2E)-5-Methylhexa-2,4-dienoyl-CoA <=> 3-Hydroxy-5-methylhex-4-enoyl-CoA. (2E)-5-Methylhexa-2,4-dienoyl-CoA + H2O <=> 3-Hydroxy-5-methylhex-4-enoyl-CoA (R08093, EC 4.2.1.17). Catalysed by enoyl-CoA hydratase: Y013_06925, Y013_24455; 3-hydroxyacyl-CoA dehydrogenase / enoyl-CoA hydratase / 3-hydroxybutyryl-CoA epimerase: Y013_18185.
- 3-Hydroxy-5-methylhex-4-enoyl-CoA <=> 5-Methyl-3-oxo-4-hexenoyl-CoA. 3-Hydroxy-5-methylhex-4-enoyl-CoA + NAD+ <=> 5-Methyl-3-oxo-4-hexenoyl-CoA + NADH + H+ (R08094, EC 1.1.1.35). Catalysed by 3-hydroxyacyl-CoA dehydrogenase / enoyl-CoA hydratase / 3-hydroxybutyryl-CoA epimerase: Y013_18185.
- 5-Methyl-3-oxo-4-hexenoyl-CoA <=> 3-Methylcrotonyl-CoA. 5-Methyl-3-oxo-4-hexenoyl-CoA + CoA <=> 3-Methylcrotonyl-CoA + Acetyl-CoA (R08095, EC 2.3.1.16). Catalysed by acetyl-CoA acyltransferase: Y013_00620, Y013_19150, Y013_19375, Y013_15550, Y013_17300.
- 2-Chloromaleylacetate <=> 2-Maleylacetate. 2-Chloromaleylacetate + NADH <=> 2-Maleylacetate + NAD+ + Cl- (R05355, EC 1.3.1.32). Catalysed by maleylacetate reductase: Y013_21430.
- O-Phospho-L-serine <=> 3-Phosphonooxypyruvate. O-Phospho-L-serine + 2-Oxoglutarate <=> 3-Phosphonooxypyruvate + L-Glutamate (R04173, EC 2.6.1.52). Catalysed by phosphoserine aminotransferase: Y013_20595.
- 2,3,4,5-Tetrahydrodipicolinate <=> (2S,4S)-4-Hydroxy-2,3,4,5-tetrahydrodipicolinate. 2,3,4,5-Tetrahydrodipicolinate + NAD+ + H2O <=> (2S,4S)-4-Hydroxy-2,3,4,5-tetrahydrodipicolinate + NADH + H+ (R04198, EC 1.17.1.8). Catalysed by 4-hydroxy-tetrahydrodipicolinate reductase: Y013_01395.
- 2,3,4,5-Tetrahydrodipicolinate <=> (2S,4S)-4-Hydroxy-2,3,4,5-tetrahydrodipicolinate. 2,3,4,5-Tetrahydrodipicolinate + NADP+ + H2O <=> (2S,4S)-4-Hydroxy-2,3,4,5-tetrahydrodipicolinate + NADPH + H+ (R04199, EC 1.17.1.8). Catalysed by 4-hydroxy-tetrahydrodipicolinate reductase: Y013_01395.
- 3-Chloro-cis,cis-muconate <=> Protoanemonin. 3-Chloro-cis,cis-muconate <=> Protoanemonin + Hydrochloric acid + CO2 (R05390, EC 5.5.1.1). Catalysed by muconate cycloisomerase: Y013_13535.
- 2-Bromomaleylacetate <=> 2-Maleylacetate. 2-Bromomaleylacetate + NADH + H+ <=> 2-Maleylacetate + NAD+ + Bromide (R07781, EC 1.3.1.32). Catalysed by maleylacetate reductase: Y013_21430.
- 2,3,4,5-Tetrahydrodipicolinate <=> N-Succinyl-2-L-amino-6-oxoheptanedioate. Succinyl-CoA + 2,3,4,5-Tetrahydrodipicolinate + H2O <=> CoA + N-Succinyl-2-L-amino-6-oxoheptanedioate (R04365, EC 2.3.1.117). Catalysed by 2,3,4,5-tetrahydropyridine-2,6-dicarboxylate N-succinyltransferase: Y013_22870.
- N-Succinyl-LL-2,6-diaminoheptanedioate <=> N-Succinyl-2-L-amino-6-oxoheptanedioate. N-Succinyl-LL-2,6-diaminoheptanedioate + 2-Oxoglutarate <=> N-Succinyl-2-L-amino-6-oxoheptanedioate + L-Glutamate (R04475, EC 2.6.1.17). Catalysed by acetylornithine/N-succinyldiaminopimelate aminotransferase: Y013_04730; N-succinyldiaminopimelate aminotransferase: Y013_20335.
- Chloroacetaldehyde <=> Chloroacetic acid. Chloroacetaldehyde + NAD+ + H2O <=> Chloroacetic acid + NADH + H+ (R05286, EC 1.2.1.3). Catalysed by aldehyde dehydrogenase (NAD+): Y013_11580, Y013_23855, Y013_24210.
- Chloroacetic acid <=> Glycolate. Chloroacetic acid + H2O <=> Glycolate + Hydrochloric acid (R05287, EC 3.8.1.2, 3.8.1.3). Catalysed by 2-haloacid dehalogenase: Y013_10540, Y013_14660; haloacetate dehalogenase: Y013_03650.
- 4-Methylmuconolactone <=> 3-Methyl-cis,cis-hexadienedioate (R05300, EC 5.5.1.1). Catalysed by muconate cycloisomerase: Y013_13535.
- trans-3-Chloro-2-propene-1-ol <=> trans-3-Chloroallyl aldehyde. trans-3-Chloro-2-propene-1-ol + NAD+ <=> trans-3-Chloroallyl aldehyde + NADH + H+ (R05233, EC 1.1.1.1). Catalysed by S-(hydroxymethyl)glutathione dehydrogenase / alcohol dehydrogenase: Y013_06250; alcohol dehydrogenase, propanol-preferring: Y013_11165, Y013_15285, Y013_26015.
- trans-3-Chloroallyl aldehyde <=> trans-3-Chloroacrylic acid. trans-3-Chloroallyl aldehyde + H2O <=> trans-3-Chloroacrylic acid + 2 H+ (R05237, EC 1.2.1.3). Catalysed by aldehyde dehydrogenase (NAD+): Y013_11580, Y013_23855, Y013_24210.
- cis-3-Chloro-2-propene-1-ol <=> cis-3-Chloroallyl aldehyde. cis-3-Chloro-2-propene-1-ol + NAD+ <=> cis-3-Chloroallyl aldehyde + NADH + H+ (R05234, EC 1.1.1.1). Catalysed by S-(hydroxymethyl)glutathione dehydrogenase / alcohol dehydrogenase: Y013_06250; alcohol dehydrogenase, propanol-preferring: Y013_11165, Y013_15285, Y013_26015.
- cis-3-Chloroallyl aldehyde <=> cis-3-Chloroacrylic acid. cis-3-Chloroallyl aldehyde + H2O <=> cis-3-Chloroacrylic acid + 2 H+ (R05238, EC 1.2.1.3). Catalysed by aldehyde dehydrogenase (NAD+): Y013_11580, Y013_23855, Y013_24210.
- 2,4-Dichlorophenol <=> 3,5-Dichlorocatechol. 2,4-Dichlorophenol + Oxygen + NADPH + H+ <=> 3,5-Dichlorocatechol + NADP+ + H2O (R03997, EC 1.14.13.20). Catalysed by 2,4-dichlorophenol 6-monooxygenase: Y013_12685.
- Phenylacetaldehyde <=> Phenylacetic acid. Phenylacetaldehyde + NAD+ + H2O <=> Phenylacetic acid + NADH + H+ (R02536, EC 1.2.1.39). Catalysed by phenylacetaldehyde dehydrogenase: Y013_22610, Y013_25440.
- Benzoylacetyl-CoA <=> Benzoyl-CoA. Benzoylacetyl-CoA + CoA <=> Benzoyl-CoA + Acetyl-CoA (R05506, EC 2.3.1.16). Catalysed by acetyl-CoA acyltransferase: Y013_00620, Y013_19150, Y013_19375, Y013_15550, Y013_17300.
- 3-(2,3-Dihydroxyphenyl)propanoate <=> 2-Hydroxy-6-oxonona-2,4-diene-1,9-dioate. 3-(2,3-Dihydroxyphenyl)propanoate + Oxygen <=> 2-Hydroxy-6-oxonona-2,4-diene-1,9-dioate (R04376, EC 1.13.11.16). Catalysed by 2,3-dihydroxyphenylpropionate 1,2-dioxygenase: mhpB, Y013_22370.
- Phenylpropanoate <=> cis-3-(Carboxy-ethyl)-3,5-cyclo-hexadiene-1,2-diol. Phenylpropanoate + Oxygen + NADH + H+ <=> cis-3-(Carboxy-ethyl)-3,5-cyclo-hexadiene-1,2-diol + NAD+ (R06782, EC 1.14.12.19). Catalysed by 3-phenylpropionate/trans-cinnamate dioxygenase ferredoxin reductase component: Y013_00525, Y013_18115; 3-phenylpropionate/trans-cinnamate dioxygenase ferredoxin component: Y013_18105.
- 4-Chlorophenol <=> 4-Chlorocatechol. 4-Chlorophenol + Oxygen + NADPH + H+ <=> 4-Chlorocatechol + NADP+ + H2O (R05441, EC 1.14.13.20). Catalysed by 2,4-dichlorophenol 6-monooxygenase: Y013_12685.
- 4-Chlorocatechol <=> 3-Chloro-cis,cis-muconate. 4-Chlorocatechol + Oxygen <=> 3-Chloro-cis,cis-muconate (R04258, EC 1.13.11.1). Catalysed by catechol 1,2-dioxygenase: Y013_13540.
- Urea-1-carboxylate <=> CO2. Urea-1-carboxylate + H2O <=> 2 CO2 + 2 Ammonia (R00005, EC 3.5.1.54). Catalysed by allophanate hydrolase: Y013_09820, Y013_13940.
- Trimethylamine N-oxide <=> Trimethylamine. Trimethylamine + NADPH + H+ + Oxygen <=> Trimethylamine N-oxide + NADP+ + H2O (R05623, EC 1.14.13.148). Catalysed by trimethylamine monooxygenase: Y013_00300.
- (4S,7R)-4-Isopropenyl-7-methyl-2-oxo-oxepanone <=> (3S)-6-Hydroxy-3-isopropenyl-heptanoate. (4S,7R)-4-Isopropenyl-7-methyl-2-oxo-oxepanone + H2O <=> (3S)-6-Hydroxy-3-isopropenyl-heptanoate (R06392, EC 3.1.1.83). Catalysed by epsilon-lactone hydrolase: Y013_12975.
- Limonene-1,2-epoxide <=> Limonene-1,2-diol. Limonene-1,2-epoxide + H2O <=> Limonene-1,2-diol (R05784, EC 3.3.2.8). Catalysed by limonene-1,2-epoxide hydrolase: Y013_21890, Y013_24505.
- 2,5-Dichloro-4-oxohex-2-enedioate <=> 2-Chloro-3-oxoadipate. 2,5-Dichloro-4-oxohex-2-enedioate + 2 NADH + 2 H+ <=> 2-Chloro-3-oxoadipate + Hydrochloric acid + 2 NAD+ (R06848, EC 1.3.1.32). Catalysed by maleylacetate reductase: Y013_21430.
- 1-Hydroxymethylnaphthalene <=> 1-Naphthaldehyde. 1-Hydroxymethylnaphthalene + NAD+ <=> 1-Naphthaldehyde + NADH + H+ (R06917, EC 1.1.1.1). Catalysed by S-(hydroxymethyl)glutathione dehydrogenase / alcohol dehydrogenase: Y013_06250; alcohol dehydrogenase, propanol-preferring: Y013_11165, Y013_15285, Y013_26015.
- (2-Naphthyl)methanol <=> 2-Naphthaldehyde. (2-Naphthyl)methanol + NAD+ <=> 2-Naphthaldehyde + NADH + H+ (R06927, EC 1.1.1.1). Catalysed by S-(hydroxymethyl)glutathione dehydrogenase / alcohol dehydrogenase: Y013_06250; alcohol dehydrogenase, propanol-preferring: Y013_11165, Y013_15285, Y013_26015.
- 2-Phenylacetamide <=> Phenylacetic acid. 2-Phenylacetamide + H2O <=> Phenylacetic acid + Ammonia (R02540, EC 3.5.1.4). Catalysed by amidase: Y013_00710, Y013_06400, Y013_06900, Y013_12460, Y013_25765.
- Thiobenzamide <=> Thiobenzamide S-oxide. Thiobenzamide + Oxygen + NADPH + H+ <=> Thiobenzamide S-oxide + NADP+ + H2O (R07836, EC 1.14.13.-). Catalysed by monooxygenase: Y013_16280, Y013_23440.
- Thiobenzamide S-oxide <=> Thiobenzamide S,S-dioxide. Thiobenzamide S-oxide + NADPH + H+ + Oxygen <=> Thiobenzamide S,S-dioxide + NADP+ + H2O (R07837, EC 1.14.13.-). Catalysed by monooxygenase: Y013_16280, Y013_23440.
- Benzamide <=> Benzoate. Benzamide + H2O <=> Benzoate + Ammonia (R05590, EC 3.5.1.4). Catalysed by amidase: Y013_00710, Y013_06400, Y013_06900, Y013_12460, Y013_25765.
- Trinitrotoluene <=> 4-Hydroxylamino-2,6-dinitrotoluene. Trinitrotoluene + 2 NADPH + 2 H+ <=> 4-Hydroxylamino-2,6-dinitrotoluene + 2 NADP+ + H2O (R08014, EC 1.-.-.-). Catalysed by N-ethylmaleimide reductase: Y013_03150.
- Trinitrotoluene <=> 4-Hydroxylamino-2,6-dinitrotoluene. Trinitrotoluene + 2 NADH + 2 H+ <=> 4-Hydroxylamino-2,6-dinitrotoluene + 2 NAD+ + H2O (R08017, EC 1.-.-.-). Catalysed by N-ethylmaleimide reductase: Y013_03150.
- Trinitrotoluene <=> 2-Hydroxylamino-4,6-dinitrotoluene. Trinitrotoluene + 2 NADH + 2 H+ <=> 2-Hydroxylamino-4,6-dinitrotoluene + 2 NAD+ + H2O (R08042, EC 1.-.-.-). Catalysed by N-ethylmaleimide reductase: Y013_03150.
- 2-Fluorobenzoate <=> 2-Fluorocyclohexadiene-cis,cis-1,2-diol-1-carboxylate. 2-Fluorobenzoate + NADH + H+ + Oxygen <=> 2-Fluorocyclohexadiene-cis,cis-1,2-diol-1-carboxylate + NAD+ (R08100, EC 1.14.12.10). Catalysed by benzoate/toluate 1,2-dioxygenase subunit alpha: Y013_13585; benzoate/toluate 1,2-dioxygenase subunit beta: Y013_13590; benzoate/toluate 1,2-dioxygenase reductase component: Y013_13595.
- 2-Fluorobenzoate <=> 6-Fluorocyclohexadiene-cis,cis-1,2-diol-1-carboxylate. 2-Fluorobenzoate + NADH + H+ + Oxygen <=> 6-Fluorocyclohexadiene-cis,cis-1,2-diol-1-carboxylate + NAD+ (R08101, EC 1.14.12.10). Catalysed by benzoate/toluate 1,2-dioxygenase subunit alpha: Y013_13585; benzoate/toluate 1,2-dioxygenase subunit beta: Y013_13590; benzoate/toluate 1,2-dioxygenase reductase component: Y013_13595.
- 3-Fluorocatechol <=> 2-Fluoro-cis,cis-muconate. 3-Fluorocatechol + Oxygen <=> 2-Fluoro-cis,cis-muconate (R08114, EC 1.13.11.1). Catalysed by catechol 1,2-dioxygenase: Y013_13540.
- 4-Fluorocatechol <=> 3-Fluoro-cis,cis-muconate. 4-Fluorocatechol + Oxygen <=> 3-Fluoro-cis,cis-muconate (R08115, EC 1.13.11.1). Catalysed by catechol 1,2-dioxygenase: Y013_13540.
- 3-Fluoro-cis,cis-muconate <=> 4-Fluoromuconolactone (R08116, EC 5.5.1.1). Catalysed by muconate cycloisomerase: Y013_13535.
- 3-Fluorobenzoate <=> 3-Fluorocyclohexadiene-cis,cis-1,2-diol-1-carboxylate. 3-Fluorobenzoate + NADH + Oxygen + H+ <=> 3-Fluorocyclohexadiene-cis,cis-1,2-diol-1-carboxylate + NAD+ (R08108, EC 1.14.12.10). Catalysed by benzoate/toluate 1,2-dioxygenase subunit alpha: Y013_13585; benzoate/toluate 1,2-dioxygenase subunit beta: Y013_13590; benzoate/toluate 1,2-dioxygenase reductase component: Y013_13595.
- 3-Fluorocyclohexadiene-cis,cis-1,2-diol-1-carboxylate <=> 3-Fluorocatechol. 3-Fluorocyclohexadiene-cis,cis-1,2-diol-1-carboxylate + NAD+ <=> 3-Fluorocatechol + NADH + CO2 + H+ (R08111, EC 1.3.1.25). Catalysed by dihydroxycyclohexadiene carboxylate dehydrogenase: benD.
- 3-Fluorobenzoate <=> 5-Fluorocyclohexadiene-cis,cis-1,2-diol-1-carboxylate. 3-Fluorobenzoate + NADH + H+ + Oxygen <=> 5-Fluorocyclohexadiene-cis,cis-1,2-diol-1-carboxylate + NAD+ (R08109, EC 1.14.12.10). Catalysed by benzoate/toluate 1,2-dioxygenase subunit alpha: Y013_13585; benzoate/toluate 1,2-dioxygenase subunit beta: Y013_13590; benzoate/toluate 1,2-dioxygenase reductase component: Y013_13595.
- 5-Fluorocyclohexadiene-cis,cis-1,2-diol-1-carboxylate <=> 4-Fluorocatechol. 5-Fluorocyclohexadiene-cis,cis-1,2-diol-1-carboxylate + NAD+ <=> 4-Fluorocatechol + NADH + CO2 + H+ (R08112, EC 1.3.1.25). Catalysed by dihydroxycyclohexadiene carboxylate dehydrogenase: benD.
- 4-Fluorobenzoate <=> 4-Fluorocyclohexadiene-cis,cis-1,2-diol-1-carboxylate. 4-Fluorobenzoate + NADH + H+ + Oxygen <=> 4-Fluorocyclohexadiene-cis,cis-1,2-diol-1-carboxylate + NAD+ (R08110, EC 1.14.12.10). Catalysed by benzoate/toluate 1,2-dioxygenase subunit alpha: Y013_13585; benzoate/toluate 1,2-dioxygenase subunit beta: Y013_13590; benzoate/toluate 1,2-dioxygenase reductase component: Y013_13595.
- 4-Fluorocyclohexadiene-cis,cis-1,2-diol-1-carboxylate <=> 4-Fluorocatechol. 4-Fluorocyclohexadiene-cis,cis-1,2-diol-1-carboxylate + NAD+ <=> 4-Fluorocatechol + NADH + CO2 + H+ (R08113, EC 1.3.1.25). Catalysed by dihydroxycyclohexadiene carboxylate dehydrogenase: benD.
- Tetrachlorocatechol <=> Tetrachloro-cis,cis-muconate. Tetrachlorocatechol + Oxygen <=> Tetrachloro-cis,cis-muconate (R09134, EC 1.13.11.1). Catalysed by catechol 1,2-dioxygenase: Y013_13540.
- 2,3,5-Trichloromaleylacetate <=> 2,4-Dichloro-3-oxoadipate. 2,3,5-Trichloromaleylacetate + 2 NADH + 2 H+ <=> 2,4-Dichloro-3-oxoadipate + 2 NAD+ + Hydrochloric acid (R09137, EC 1.3.1.32). Catalysed by maleylacetate reductase: Y013_21430.
- 2,3,5-Trichloromaleylacetate <=> 2,4-Dichloro-3-oxoadipate. 2,3,5-Trichloromaleylacetate + 2 NADPH + 2 H+ <=> 2,4-Dichloro-3-oxoadipate + 2 NADP+ + Hydrochloric acid (R09138, EC 1.3.1.32). Catalysed by maleylacetate reductase: Y013_21430.
- 2-Chloro-5-methylmaleylacetate <=> 5-Methylmaleylacetate. 2-Chloro-5-methylmaleylacetate + NADH + H+ <=> 5-Methylmaleylacetate + NAD+ + Hydrochloric acid (R09223, EC 1.3.1.32). Catalysed by maleylacetate reductase: Y013_21430.
- 5-Methylmaleylacetate <=> 2-Methyl-3-oxoadipate. 5-Methylmaleylacetate + NADH + H+ <=> 2-Methyl-3-oxoadipate + NAD+ (R09224, EC 1.3.1.32). Catalysed by maleylacetate reductase: Y013_21430.
- (4S)-Limonene-1,2-epoxide <=> (1R,2R,4S)-Limonene-1,2-diol. (4S)-Limonene-1,2-epoxide + H2O <=> (1R,2R,4S)-Limonene-1,2-diol (R09387, EC 3.3.2.8). Catalysed by limonene-1,2-epoxide hydrolase: Y013_21890, Y013_24505.
- 5-Androstene-3,17-dione <=> Androstenedione (R09955, EC 5.3.3.1). Catalysed by steroid Delta-isomerase: Y013_10750, Y013_14870, Y013_16310, Y013_19395.
- Methanesulfonic acid <=> Sulfite. Methanesulfonic acid + Reduced FMN + Oxygen <=> FMN + Sulfite + H2O + Formaldehyde (R10206, EC 1.14.14.34, 1.14.14.5). Catalysed by FMN reductase: Y013_04995; alkanesulfonate monooxygenase: Y013_18050.
- o-Methoxyphenol <=> Catechol. o-Methoxyphenol + [Reduced NADPH---hemoprotein reductase] + Oxygen <=> Catechol + [Oxidized NADPH---hemoprotein reductase] + Formaldehyde + H2O (R12301, EC 1.14.14.-). Catalysed by aromatic O-demethylase, cytochrome P450 subunit: Y013_13575; aromatic O-demethylase, reductase subunit: Y013_13580.
- 3,24-Dioxocholest-4-en-26-oyl-CoA <=> 3-Oxochol-4-en-24-oyl-CoA. 3,24-Dioxocholest-4-en-26-oyl-CoA + CoA <=> 3-Oxochol-4-en-24-oyl-CoA + Propanoyl-CoA (R13467, EC 2.3.1.16). Catalysed by acetyl-CoA acyltransferase: Y013_00620, Y013_19150, Y013_19375, Y013_15550, Y013_17300.
- 3-Oxochol-4-en-24-oyl-CoA <=> 3-Oxochol-4,22-dien-24-oyl-CoA. 3-Oxochol-4-en-24-oyl-CoA + Acceptor <=> 3-Oxochol-4,22-dien-24-oyl-CoA + Reduced acceptor (R13468, EC 1.3.99.-). Catalysed by 3-oxochol-4-en-24-oyl-CoA dehydrogenase: Y013_18940.
- (22S)-Hydroxy-3-oxochol-4-en-24-oyl-CoA <=> 3,22-Dioxochol-4-en-24-oyl-CoA. (22S)-Hydroxy-3-oxochol-4-en-24-oyl-CoA + NAD+ <=> 3,22-Dioxochol-4-en-24-oyl-CoA + NADH + H+ (R13470, EC 1.1.1.-). Catalysed by (22S)-hydroxy-3-oxochol-4-en-24-oyl-CoA dehydrogenase: fabG (Y013_00610), fabG (Y013_19480).
- 3,22-Dioxochol-4-en-24-oyl-CoA <=> 3-Oxopregnene-20-carboxyl-CoA. 3,22-Dioxochol-4-en-24-oyl-CoA + CoA <=> 3-Oxopregnene-20-carboxyl-CoA + Acetyl-CoA (R13471, EC 2.3.1.16). Catalysed by acetyl-CoA acyltransferase: Y013_00620, Y013_19150, Y013_19375, Y013_15550, Y013_17300.
- 3-Oxo-4,17-pregnadiene-20-carboxyl-CoA <=> 17-Hydroxy-3-oxo-4-pregnene-20-carboxyl-CoA. 3-Oxo-4,17-pregnadiene-20-carboxyl-CoA + H2O <=> 17-Hydroxy-3-oxo-4-pregnene-20-carboxyl-CoA (R13473, EC 4.2.1.-). Catalysed by 3-oxo-4,17-pregnadiene-20-carboxyl-CoA hydratase alpha subunit: Y013_18955, Y013_19350; 3-oxo-4,17-pregnadiene-20-carboxyl-CoA hydratase beta subunit: Y013_18960, Y013_19340.
- 17-Hydroxy-3-oxo-4-pregnene-20-carboxyl-CoA <=> Androstenedione. 17-Hydroxy-3-oxo-4-pregnene-20-carboxyl-CoA <=> Androstenedione + Propanoyl-CoA (R13474, EC 4.1.3.-). Catalysed by 17-hydroxy-3-oxo-4-pregnene-20-carboxyl-CoA lyase: Y013_18965, Y013_19335.
- (2E)-3-[(3aS,4S,5R,7aS)-5-Hydroxy-7a-methyl-1-oxooctahydro-1H-inden-4-yl]prop-2-enoyl-CoA <=> 3-[(3aS,4S,5R,7aS)-5-Hydroxy-7a-methyl-1-oxooctahydro-1H-inden-4-yl]-3-hydroxypropanoyl-CoA. (2E)-3-[(3aS,4S,5R,7aS)-5-Hydroxy-7a-methyl-1-oxooctahydro-1H-inden-4-yl]prop-2-enoyl-CoA + H2O <=> 3-[(3aS,4S,5R,7aS)-5-Hydroxy-7a-methyl-1-oxooctahydro-1H-inden-4-yl]-3-hydroxypropanoyl-CoA (R13477, EC 4.2.1.-). Catalysed by enoyl-CoA hydratase: Y013_11800.
- 3-[(3aS,4S,5R,7aS)-5-Hydroxy-7a-methyl-1-oxooctahydro-1H-inden-4-yl]-3-oxopropanoyl-CoA <=> (3aS,4S,5R,7aS)-5-Hydroxy-7a-methyl-1-oxooctahydro-1H-indene-4-carboxyl-CoA + Acetyl-CoA. 3-[(3aS,4S,5R,7aS)-5-Hydroxy-7a-methyl-1-oxooctahydro-1H-inden-4-yl]-3-oxopropanoyl-CoA + CoA <=> (3aS,4S,5R,7aS)-5-Hydroxy-7a-methyl-1-oxooctahydro-1H-indene-4-carboxyl-CoA + Acetyl-CoA (R13479, EC 2.3.1.16). Catalysed by acetyl-CoA acyltransferase: Y013_00620, Y013_19150, Y013_19375, Y013_15550, Y013_17300.
- (3aS,4S,5R,7aS)-5-Hydroxy-7a-methyl-1-oxooctahydro-1H-indene-4-carboxyl-CoA <=> (7aS)-7a-Methyl-1,5-dioxo-2,3,5,6,7,7a-hexahydro-1H-indene-4-carboxyl-CoA (R13480). Catalysed by hydroxylacyl dehydrogenase: Y013_19140; acyl-CoA dehydrogenase: Y013_19190.
- (3R)-2-(2-carboxyethyl)-3-methyl-6-oxocyclohex-1-ene-1-carboxyl-CoA <=> 9-Carboxy-6-methyl-3,7-dioxononanoyl-CoA. (3R)-2-(2-carboxyethyl)-3-methyl-6-oxocyclohex-1-ene-1-carboxyl-CoA + H2O <=> 9-Carboxy-6-methyl-3,7-dioxononanoyl-CoA (R13482, EC 4.1.-.-). Catalysed by COCHEA-CoA hydrolase alpha subunit: Y013_19200; COCHEA-CoA hydrolase beta subunit: Y013_19195.
- 9-Carboxy-6-methyl-3,7-dioxononanoyl-CoA <=> 7-Carboxy-4-methyl-5-oxoheptanoyl-CoA. 9-Carboxy-6-methyl-3,7-dioxononanoyl-CoA + CoA <=> 7-Carboxy-4-methyl-5-oxoheptanoyl-CoA + Acetyl-CoA (R13483, EC 2.3.1.16). Catalysed by acetyl-CoA acyltransferase: Y013_00620, Y013_19150, Y013_19375, Y013_15550, Y013_17300.
- Guanidine <=> Carboxyguanidine. ATP + Guanidine + HCO3- <=> ADP + Orthophosphate + Carboxyguanidine (R13626, EC 6.3.4.26). Catalysed by urea/guanidine carboxylase: Y013_23460.
- Carboxyguanidine <=> Urea-1-carboxylate. Carboxyguanidine + H2O <=> Urea-1-carboxylate + Ammonia (R13628, EC 3.5.1.140). Catalysed by carboxyguanidine deiminase: Y013_23450; carboxyguanidine deiminase: Y013_23455.

Other genes on the map:
- Y013_10320: carnitine dehydratase [K01796; EC 5.1.99.4]
- Y013_12800: CoA transferase [K01796; EC 5.1.99.4]
- Y013_14440: carnitine dehydratase [K01796; EC 5.1.99.4]
- Y013_23850: carnitine dehydratase [K01796; EC 5.1.99.4]
- Y013_18945: acyl-CoA dehydrogenase [K22821; EC 1.3.99.-]
- Y013_18950: acyl-CoA dehydrogenase [K22822; EC 1.3.99.-]
- Y013_00630: 3-alpha,7-alpha, 12-alpha-trihydroxy-5-beta-cholest-24-enoyl-CoA hydratase [K28218; EC 4.2.1.-]
- Y013_19005: 3-alpha,7-alpha, 12-alpha-trihydroxy-5-beta-cholest-24-enoyl-CoA hydratase [K28218; EC 4.2.1.-]
- Y013_19110: acyl-CoA dehydrogenase [K28221; EC 1.3.99.-]
- Y013_19135: acyl-CoA dehydrogenase [K28222; EC 1.3.99.-]
- Y013_19360: short-chain dehydrogenase [K28225; EC 1.1.-.-]
- Y013_19205: enoyl-CoA hydratase [K28227; EC 4.1.-.-]
- Y013_19120: acyl-CoA dehydrogenase [K28230; EC 1.3.99.-]
- Y013_19115: acyl-CoA dehydrogenase [K28231; EC 1.3.99.-]
- Y013_19125: enoyl-CoA hydratase [K28232; EC 4.2.1.-]

The pathway described above: Microbial metabolism in diverse environments - Rhodococcus pyridinivorans SB3094
KEGG pathway rpy01120

Modules complete in this genome:
- Ectoine biosynthesis, aspartate => ectoine (M00033)
- Pentose phosphate pathway (Pentose phosphate cycle) (M00004)
- Pentose phosphate pathway, oxidative phase, glucose-6P => ribulose-5P (M00006)
- Pentose phosphate pathway, non-oxidative phase, fructose-6P => ribose-5P (M00007)
- Assimilatory sulfate reduction, sulfate => H2S (M00176)
- Dissimilatory nitrate reduction, nitrate => ammonia (M00530)
- Benzoate degradation, benzoate => catechol / methylbenzoate => methylcatechol (M00551)
- Catechol ortho-cleavage, catechol => 3-oxoadipate (M00568)
- Phosphate acetyltransferase-acetate kinase pathway, acetyl-CoA => acetate (M00579)
